Genome-scale metabolic model for hepatocytes, iHepatocytes2322 (SysBioChalmers/EnzymeConstrained_humanModels): Nicotinate and nicotinamide metabolism
Organism: Homo sapiens
36 reactions and 43 genes.

reaction | equation | compartment | EC | gene rule | PMID
HMR_0712 | isocitrate_C6H8O7 + NADP+_C21H29N7O17P3 -> AKG_C5H6O5 + CO2_CO2 + H+_H + NADPH_C21H30N7O17P3 | compartment C_p | 1.1.1.42 | (IDH1) or (IDH2) | -
HMR_4228 | 3-hydroxyanthranilate_C7H7NO3 + O2_O2 -> 2-amino-3-carboxymuconate semialdehyde_C7H7NO5 | cytosol | 1.13.11.6 | HAAO | -
HMR_4276 | ATP_C10H16N5O13P3 + nicotinate ribonucleotide_C11H15NO9P <-> deamido-NAD_C21H27N6O15P2 + PPi_H4O7P2 | nucleus | 2.7.7.1 | NMNAT1 | -
HMR_4278 | ATP_C10H16N5O13P3 + deamido-NAD_C21H27N6O15P2 + NH3_NH3 -> AMP_C10H14N5O7P + NAD+_C21H28N7O14P2 + PPi_H4O7P2 | nucleus | 6.3.5.1 | NADSYN1 | -
HMR_4279 | ATP_C10H16N5O13P3 + NAD+_C21H28N7O14P2 -> ADP_C10H15N5O10P2 + NADP+_C21H29N7O17P3 | nucleus | 2.7.1.23 | (NADK) or (NADK2) | -
HMR_7142 | H2O_H2O + NAD+_C21H28N7O14P2 -> ADP-ribose_C15H23N5O14P2 + H+_H + nicotinamide_C6H6N2O | compartment C_s | 3.2.2.5 | (CD38) or (BST1) | -
HMR_8788 | H2O_H2O + NADP+_C21H29N7O17P3 -> ADP-ribose-2-phosphate_C15H24N5O17P3 + H+_H + nicotinamide_C6H6N2O | compartment C_s | 3.2.2.5 | (CD38) or (BST1) | -
HMR_8790 | ATP_C10H16N5O13P3 + H+_H + nicotinamide D-ribonucleotide_C11H15N2O8P -> NAD+_C21H28N7O14P2 + PPi_H4O7P2 | nucleus | 2.7.7.1 | NMNAT1 | -
HMR_3992 | 2 ferricytochrome B5_R + H+_H + NADH_C21H29N7O14P2 <-> 2 ferrocytochrome B5_RH + NAD+_C21H28N7O14P2 | cytosol | 1.6.2.2 | (CYB5R4) or (CYB5R3) or (CYB5R1) or (CYB5R2) or (CYB5R5) | -
HMR_4263 | H2O_H2O + NAD+_C21H28N7O14P2 -> AMP_C10H14N5O7P + H+_H + nicotinamide D-ribonucleotide_C11H15N2O8P | cytosol | 3.6.1.22 | NUDT12 | -
HMR_4251 | H+_H + PRPP_C5H13O14P3 + quinolinate_C7H5NO4 -> CO2_CO2 + nicotinate ribonucleotide_C11H15NO9P + PPi_H4O7P2 | cytosol | 2.4.2.19 | QPRT | -
HMR_4252 | H2O_H2O + nicotinate ribonucleotide_C11H15NO9P -> nicotinate D-ribonucleoside_C11H14NO6 + Pi_H3PO4 | cytosol | 3.1.3.5 | (ACP3) or (NT5C2) or (NT5C1A) or (NT5C3A) or (NT5C) or (NT5E) or (NT5C3B) or (NT5C1B) or (NT5M) | -
HMR_4253 | ATP_C10H16N5O13P3 + nicotinate D-ribonucleoside_C11H14NO6 -> ADP_C10H15N5O10P2 + nicotinate ribonucleotide_C11H15NO9P | cytosol | - | - | -
HMR_4254 | H+_H + nicotinate_C6H5NO2 + PRPP_C5H13O14P3 <-> nicotinate ribonucleotide_C11H15NO9P + PPi_H4O7P2 | cytosol | 2.4.2.11 | NAPRT | -
HMR_4257 | ATP_C10H16N5O13P3 + nicotinate ribonucleotide_C11H15NO9P <-> deamido-NAD_C21H27N6O15P2 + PPi_H4O7P2 | cytosol | 2.7.7.1, 2.7.7.18 | (NMNAT2) or (NMNAT3) or (NMNAT1) | -
HMR_4255 | deamido-NAD_C21H27N6O15P2 + H2O_H2O -> AMP_C10H14N5O7P + nicotinate ribonucleotide_C11H15NO9P | cytosol | 3.6.1.22, 3.6.1.9 | (NUDT12) or (ENPP3) or (ENPP1) | -
HMR_4260 | ATP_C10H16N5O13P3 + deamido-NAD_C21H27N6O15P2 + glutamine_C5H10N2O3 + H2O_H2O -> AMP_C10H14N5O7P + glutamate_C5H9NO4 + NAD+_C21H28N7O14P2 + PPi_H4O7P2 | cytosol | 6.3.5.1 | NADSYN1 | -
HMR_4269 | ATP_C10H16N5O13P3 + NAD+_C21H28N7O14P2 -> ADP_C10H15N5O10P2 + NADP+_C21H29N7O17P3 | cytosol | 2.7.1.23 | (NADK) or (NADK2) | -
HMR_4270 | H2O_H2O + NADP+_C21H29N7O17P3 -> NAD+_C21H28N7O14P2 + Pi_H3PO4 | cytosol | 3.1.3.2 | (ACP3) or (ACP5) or (ACP4) or (ACP1) or (PXYLP1) or (ACP6) | -
HMR_7143 | H2O_H2O + NAD+_C21H28N7O14P2 -> ADP-ribose_C15H23N5O14P2 + H+_H + nicotinamide_C6H6N2O | cytosol | 3.2.2.5 | (CD38) or (BST1) | -
HMR_4259 | H+_H + H2O_H2O + nicotinamide D-ribonucleotide_C11H15N2O8P -> NH3_NH3 + nicotinate ribonucleotide_C11H15NO9P | cytosol | 3.5.1.42 | - | -
HMR_4261 | ATP_C10H16N5O13P3 + deamido-NAD_C21H27N6O15P2 + NH3_NH3 -> AMP_C10H14N5O7P + NAD+_C21H28N7O14P2 + PPi_H4O7P2 | cytosol | 6.3.5.1 | NADSYN1 | -
HMR_7623 | [protein]-L-arginine_C6H12N4O + NAD+_C21H28N7O14P2 -> [protein]-omega-N-(ADP-D-ribosyl)-L-arginine_C22H34N10O15P2R2 + H+_H + nicotinamide_C6H6N2O | cytosol | 2.4.2.31 | (ART1) or (ART5) | -
HMR_4264 | H+_H + H2O_H2O + nicotinamide D-ribonucleotide_C11H15N2O8P -> nicotinamide ribonucleoside_C11H15N2O5 + Pi_H3PO4 | cytosol | 3.1.3.5 | (ACP3) or (NT5C2) or (NT5C1A) or (NT5C3A) or (NT5C) or (NT5E) or (NT5C3B) or (NT5C1B) or (NT5M) | -
HMR_4265 | ATP_C10H16N5O13P3 + nicotinamide ribonucleoside_C11H15N2O5 -> ADP_C10H15N5O10P2 + H+_H + nicotinamide D-ribonucleotide_C11H15N2O8P | cytosol | 2.7.1.22 | NMRK1 | -
HMR_4271 | H+_H [cytosol] + NADH_C21H29N7O14P2 [mitochondrion] + NADP+_C21H29N7O17P3 [mitochondrion] -> H+_H [mitochondrion] + NAD+_C21H28N7O14P2 [mitochondrion] + NADPH_C21H30N7O17P3 [mitochondrion] | several | 1.6.1.1, 1.6.1.2 | NNT | -
HMR_4267 | ATP_C10H16N5O13P3 + H+_H + nicotinamide D-ribonucleotide_C11H15N2O8P -> NAD+_C21H28N7O14P2 + PPi_H4O7P2 | mitochondrion | 2.7.7.1 | (NMNAT2) or (NMNAT3) or (NMNAT1) | -
HMR_4268 | ATP_C10H16N5O13P3 + NAD+_C21H28N7O14P2 -> ADP_C10H15N5O10P2 + NADP+_C21H29N7O17P3 | mitochondrion | 2.7.1.23 | (NADK) or (NADK2) | -
HMR_7676 | H+_H + nicotinamide_C6H6N2O + SAM_C15H22N6O5S -> 1-methylnicotinamide_C7H9N2O + SAH_C14H20N6O5S | cytosol | 2.1.1.1 | NNMT | -
HMR_7677 | 1-methylnicotinamide_C7H9N2O + H2O_H2O + O2_O2 -> H+_H + H2O2_H2O2 + N1-methyl-4-pyridone-5-carboxamide_C7H8N2O2 | cytosol | 1.2.3.1 | AOX1 | -
HMR_8791 | H+_H + nicotinamide_C6H6N2O + ribose-1-phosphate_C5H11O8P <-> nicotinamide ribonucleoside_C11H15N2O5 + Pi_H3PO4 | cytosol | 2.4.2.1 | PNP | -
HMR_4662 | nicotinate D-ribonucleoside_C11H14NO6 + Pi_H3PO4 -> H+_H + nicotinate_C6H5NO2 + ribose-1-phosphate_C5H11O8P | cytosol | 2.4.2.1 | PNP | -
HMR_7678 | 1-methylnicotinamide_C7H9N2O + H2O_H2O + O2_O2 -> H+_H + H2O2_H2O2 + N1-methyl-2-pyridone-5-carboxamide_C7H8N2O2 | cytosol | 1.2.3.1 | AOX1 | -
HMR_4262 | nicotinamide D-ribonucleotide_C11H15N2O8P + PPi_H4O7P2 <-> nicotinamide_C6H6N2O + PRPP_C5H13O14P3 | cytosol | 2.4.2.12 | NAMPT | -
HMR_7625 | [protein]-L-arginine_C6H12N4O + NAD+_C21H28N7O14P2 -> N(omega)-(ADP-D-ribosyl)-L-arginine_C21H35N9O15P2 + nicotinamide_C6H6N2O | cytosol | 2.4.2.31 | (ART1) or (ART5) | -
HMR_7627 | H2O_H2O + NADP+_C21H29N7O17P3 -> ADP-ribose-2-phosphate_C15H24N5O17P3 + H+_H + nicotinamide_C6H6N2O | cytosol | 3.2.2.5 | (CD38) or (BST1) | -

Genes: IDH1, IDH2, CYB5R4, CYB5R3, CYB5R1, CYB5R2, CYB5R5, HAAO, QPRT, ACP3, NT5C2, NT5C1A, NT5C3A, NT5C, NT5E, NT5C3B, NT5C1B, NT5M, NAPRT, NUDT12, ENPP3, ENPP1, NMNAT2, NMNAT3, NMNAT1, NADSYN1, NAMPT, NMRK1, NADK, NADK2, ACP5, ACP4, ACP1, PXYLP1, ACP6, NNT, PNP, CD38, BST1, ART1, ART5, NNMT, AOX1